Path2Models BMID000000141154: Valine, leucine and isoleucine degradation
Organism: Haemophilus parainfluenzae (strain T3T1)
11 reactions and 9 genes.
The model assigns no subsystems; reactions are grouped by the KEGG pathway of their KEGG reaction, so a group may be only a fragment of its pathway. Arrows are two-way because the pipeline did not curate directions.

reaction | equation | compartment | EC | gene rule | PMID
L-Isoleucine:oxygen oxidoreductase (deaminating) | H2O + L-isoleucine zwitterion + dioxygen ⇌ NH4(+) + hydrogen peroxide + (S)-3-methyl-2-oxovalerate | intracellular | 1.4.3.2 | PARA_18690 | -
L-Isoleucine:2-oxoglutarate aminotransferase | 2-oxoglutarate + L-isoleucine zwitterion ⇌ (S)-3-methyl-2-oxovalerate + L-glutamate | intracellular | 2.6.1.42, 2.6.1.67 | PARA_18690 or MetaCyc_GH07_1916_MONOMER | -
R07603 | 2 H(+) + (S)-3-methyl-2-oxovalerate + Thiamine diphosphate ⇌ CO(2) + 2-Methyl-1-hydroxybutyl-TPP | intracellular | 1.2.4.4 | PARA_19360 | -
R07604 | H(+) + [Dihydrolipoyllysine-residue (2-methylpropanoyl)transferase] S-(2-methylbutanoyl)dihydrolipoyllysine + Thiamine diphosphate ⇌ 2-Methyl-1-hydroxybutyl-TPP + Enzyme N6-(lipoyl)lysine | intracellular | 1.2.4.4 | PARA_19360 | -
enzyme N6-(dihydrolipoyl)lysine:NAD+ oxidoreductase | H(+) + NADH(2-) + Enzyme N6-(lipoyl)lysine ⇌ dihydrolipoylprotein + NAD(+) | intracellular | 1.8.1.4 | PARA_19360 or PARA_15260 or PARA_15270 or PARA_19370 or PARA_19380 | -
(S)-2-methylbutanoyl-CoA:enzyme N6-(dihydrolipoyl)lysine S-(2-methylbutanoyl)transferase | dihydrolipoylprotein + 2-methylbutanoyl-CoA ⇌ CoA + [Dihydrolipoyllysine-residue (2-methylpropanoyl)transferase] S-(2-methylbutanoyl)dihydrolipoyllysine | intracellular | 2.3.1.168 | PARA_19360 | -
(S)-Methylmalonate semialdehyde:NAD+ oxidoreductase (CoA-propanoylating) | CoA + NAD(+) + (S)-methylmalonate semialdehyde ⇌ NADH(2-) + CO(2) + propionyl-CoA(4-) | intracellular | 1.2.1.27 | PARA_09440 | -
L-leucine:NAD+ oxidoreductase (deaminating) | H(+) + NADH(2-) + NH4(+) + 4-methyl-2-oxopentanoate ⇌ L-leucine zwitterion + H2O + NAD(+) | intracellular | 1.4.1.9 | PARA_18690 | -
L-Leucine:2-oxoglutarate aminotransferase | 4-methyl-2-oxopentanoate + L-glutamate ⇌ L-leucine zwitterion + 2-oxoglutarate | intracellular | 2.6.1.42, 2.6.1.6, 2.6.1.67 | PARA_18690 or MetaCyc_GH07_1916_MONOMER | -
L-Valine:2-oxoglutarate aminotransferase | 3-methyl-2-oxobutanoate + L-glutamate ⇌ L-valine zwitterion + 2-oxoglutarate | intracellular | 2.6.1.42, 2.6.1.6 | PARA_18690 or PARA_00920 or MetaCyc_GH07_1916_MONOMER | -
L-Valine:NAD+ oxidoreductase(deaminating) | H(+) + NADH(2-) + NH4(+) + 3-methyl-2-oxobutanoate ⇌ L-valine zwitterion + H2O + NAD(+) | intracellular | 1.4.1.23, 1.4.1.9 | PARA_00920 or PARA_18690 | -